SRR9222194.asm1 (Gibbons-Lab/2021_microbiome_course_data): Metabolite Repair
Organism: an organism or community that the file does not name
8 reactions and 2 genes.
The model file names no subsystems; reactions are grouped by the subsystem or pathway that their identifiers have in BiGG, VMH, KEGG or MetaCyc, so a group may be only a fragment of its pathway.

reaction | equation | compartment | EC | gene rule | PMID
NADH hydratase | H2O + NADH -> (R)-NADHX | cytosol | - | k141_169_92 (can also be spontaneous) | -
NADHX epimerase | Adenosine 5'-(3-{5-[(2S)-5-carbamoyl-2-hydroxy-3,4-dihydropyridin-1-yl]-5-deoxy-?-D-ribofuranosyl} dihydrogen diphosphate) <-> (R)-NADHX | cytosol | - | k141_456_104 | -
NADH hydratase | H2O + NADH -> Adenosine 5'-(3-{5-[(2S)-5-carbamoyl-2-hydroxy-3,4-dihydropyridin-1-yl]-5-deoxy-?-D-ribofuranosyl} dihydrogen diphosphate) | cytosol | - | k141_169_92 (can also be spontaneous) | -
NADHX dehydratase | ADP + Adenosine 5'-(3-{5-[(2S)-5-carbamoyl-2-hydroxy-3,4-dihydropyridin-1-yl]-5-deoxy-?-D-ribofuranosyl} dihydrogen diphosphate) -> AMP + H+ + NADH + Phosphate | cytosol | - | k141_456_104 | -
NADPH hydratase | H2O + NADPH -> (R)-NADPHX | cytosol | - | k141_169_92 (can also be spontaneous) | -
NADPHX epimerase | (R)-NADPHX <-> (S)-NADPHX | cytosol | - | k141_456_104 | -
NADPHX dehydratase | ADP + (S)-NADPHX -> AMP + H+ + NADPH + Phosphate | cytosol | - | k141_456_104 | -
NADPH hydratase | H2O + NADPH -> (S)-NADPHX | cytosol | - | k141_169_92 (can also be spontaneous) | -

Genes: k141_169_92, k141_456_104